One subsystem of AGORA2 Salmonella enterica subsp enterica serovar Enteritidis str CDC 2010K 1441, a genome-scale metabolic model of Salmonella enterica subsp enterica serovar Enteritidis str CDC 2010K 1441, version 2.01: 30 reactions and 24 genes.

1. 3-deoxy-D-manno-octulosonic-acid 8-phosphate synthease, reversible, EC 2.5.1.55
   D-Arabinose 5-phosphate + H2O + Phosphoenolpyruvate ⇌ 3-Deoxy-D-manno-octulosonate 8-phosphate + phosphate  (cytosol)
   Genes: SEEE1441_RS45915

2. 3-deoxy-manno-octulosonate-8-phosphatase, EC 3.1.3.45
   H2O + 3-Deoxy-D-manno-octulosonate 8-phosphate → 3-Deoxy-D-manno-2-octulosonate + phosphate  (cytosol)
   Genes: SEEE1441_RS27150

3. 3-deoxy-manno-octulosonate cytidylyltransferase, EC 2.7.7.38
   CTP + 3-Deoxy-D-manno-2-octulosonate → CMP-3-deoxy-D-manno-octulosonate + Diphosphate  (cytosol)
   Genes: SEEE1441_RS44120

4. 3-deoxy-D-manno-octulosonic acid transferase, EC 2.4.99.13
   CMP-3-deoxy-D-manno-octulosonate + KDO-lipid IV(A) ⇌ CMP + H+ + KDO(2)-lipid IV(A)  (cytosol)

5. Endotoxin Synthesis (lauroyl transferase), EC 2.3.1.-
   Dodecanoyl-ACP (n-C12:0ACP) + KDO(2)-lipid IV(A) → acyl carrier protein + KDO(2)-lipid IV(A) with laurate  (cytosol)
   Genes: SEEE1441_RS45230 or SEEE1441_RS41395 or SEEE1441_RS35380

6. Endotoxin Synthesis (myristoyl transferase), EC 2.3.1.-
   KDO(2)-lipid IV(A) with laurate + Myristoyl-ACP (n-C14:0ACP) → acyl carrier protein + KDO(2)-lipid (A)  (cytosol)

7. heptosyltransferase I (LPS core synthesis), EC 2.4.1.-
   ADP-L-glycero-D-manno-heptose + KDO(2)-lipid (A) → ADP + H+ + heptosyl-kdo2-lipidA  (cytosol)
   Genes: SEEE1441_RS26275

8. heptosyltransferase II (LPS core synthesis), EC 2.4.1.-
   ADP-L-glycero-D-manno-heptose + heptosyl-kdo2-lipidA → ADP + H+ + heptosyl-heptosyl-kdo2-lipidA  (cytosol)
   Genes: SEEE1441_RS26270

9. LPS heptose kinase I (LPS core synthesis), EC 2.7.1.166
   ATP + heptosyl-heptosyl-kdo2-lipidA → ADP + H+ + phospho-heptosyl-heptosyl-kdo2-lipidA  (cytosol)
   Genes: SEEE1441_RS26320

10. heptosyltransferase III (LPS core synthesis), EC 2.4.1.-
   ADP-L-glycero-D-manno-heptose + phospho-heptosyl-heptosyl-kdo2-lipidA → ADP + H+ + heptosyl-phospho-heptosyl-heptosyl-kdo2-lipidA  (cytosol)
   Genes: SEEE1441_RS26330

11. LPS heptose kinase II (LPS core synthesis), EC 2.7.1.167
   ATP + heptosyl-phospho-heptosyl-heptosyl-kdo2-lipidA → ADP + H+ + phospho-heptosyl-phospho-heptosyl-heptosyl-kdo2-lipidA  (cytosol)
   Genes: SEEE1441_RS26295

12. 3-deoxy-D-manno-octulosonic acid transferase III (LPS core biosynthesis), EC 2.4.99.12
   CMP-3-deoxy-D-manno-octulosonate + phospho-heptosyl-phospho-heptosyl-heptosyl-kdo2-lipidA → CMP + H+ + kdo-phospho-heptosyl-phospho-heptosyl-heptosyl-kdo2-lipidA  (cytosol)
   Genes: SEEE1441_RS26290

13. rhamnosyltransferase I (LPS core biosynthesis), EC 2.4.1.-
   dTDP-L-rhamnose + kdo-phospho-heptosyl-phospho-heptosyl-heptosyl-kdo2-lipidA → dTDP + H+ + inner core oligosaccharide lipid A (E coli)  (cytosol)

14. glucosyltransferase I (LPS core synthesis), EC 2.4.1.-
   inner core oligosaccharide lipid A (E coli) + UDPglucose → glucosyl-inner core oligosaccharide lipid A + H+ + UDP  (cytosol)
   Genes: SEEE1441_RS26325

15. galactosyltransferase I (LPS core synthesis), EC 2.4.1.-
   glucosyl-inner core oligosaccharide lipid A + UDPglucose → galactosyl-glucosyl-inner core oligosaccharide lipid A + H+ + UDP  (cytosol)
   Genes: SEEE1441_RS26310

16. glucosyltransferase II (LPS core synthesis), EC 2.4.1.-
   galactosyl-glucosyl-inner core oligosaccharide lipid A + UDPglucose → glucosyl-galactosyl-glucosyl-inner core oligosaccharide lipid A + H+ + UDP  (cytosol)
   Genes: SEEE1441_RS48215

17. glucosyltransferase III (LPS core synthesis), EC 2.4.1.-
   glucosyl-galactosyl-glucosyl-inner core oligosaccharide lipid A + UDPglucose → glucosyl-glucosyl-galactosyl-glucosyl-inner core oligosaccharide lipid A + H+ + UDP  (cytosol)

18. heptosyltransferase IV (LPS core synthesis), EC 2.4.1.56
   ADP-L-glycero-D-manno-heptose + glucosyl-glucosyl-galactosyl-glucosyl-inner core oligosaccharide lipid A → ADP + core oligosaccharide lipid A + H+  (cytosol)
   Genes: SEEE1441_RS26285

19. 3-deoxy-D-manno-octulosonic acid transferase, EC 2.4.99.12
   CMP-3-deoxy-D-manno-octulosonate + 2,3,23-Tetrakis(beta-hydroxymyristoyl)-D-glucosaminyl-1,6-beta-D-glucosamine 1,4-bisphosphate → CMP + H+ + KDO-lipid IV(A)  (cytosol)

20. sedoheptulose 7-phosphate isomerase (reversible), EC 5.3.1.-
   Sedoheptulose 7-phosphate ⇌ D-Glycero-D-manno-heptose 7-phosphate  (cytosol)

21. D-glycero-D-manno-heptose 7-phosphate kinase, EC 2.7.1.167, 2.7.7.70
   ATP + D-Glycero-D-manno-heptose 7-phosphate → ADP + D-Glycero-D-manno-heptose 1,7-bisphosphate + H+  (cytosol)

22. D-glycero-D-manno-heptose 1,7-bisphosphate phosphatase, EC 3.1.3.82, 3.1.3.83
   D-Glycero-D-manno-heptose 1,7-bisphosphate + H2O → D-Glycero-D-manno-heptose 1-phosphate + phosphate  (cytosol)
   Genes: SEEE1441_RS30795

23. D-glycero-D-manno-hepose 1-phosphate adenyltransferase, EC 2.7.1.167, 2.7.7.70
   ATP + D-Glycero-D-manno-heptose 1-phosphate + H+ → ADP-D-glycero-D-manno-heptose + Diphosphate  (cytosol)

24. ADP-D-glycero-D-manno-heptose epimerase, EC 5.1.3.20
   ADP-D-glycero-D-manno-heptose → ADP-L-glycero-D-manno-heptose  (cytosol)
   Genes: SEEE1441_RS26265

25. dTDP-4-dehydrorhamnose reductase, reversible, EC 1.1.1.133
   dTDP-4-dehydro-6-deoxy-L-mannose(2-) + H+ + NADPH ⇌ dTDP-L-rhamnose + NADP+  (cytosol)
   Genes: SEEE1441_RS28205

26. UDP-3-O-acetylglucosamine deacetylase, EC 3.5.1.108
   H2O + UDP-3-O-(3-hydroxytetradecanoyl)-N-acetylglucosamine → Acetate + UDP-3-O-(3-hydroxytetradecanoyl)-D-glucosamine  (cytosol)
   Genes: SEEE1441_RS30205

27. UDP-3-O-(3-hydroxymyristoyl)glucosamine acyltransferase, EC 2.3.1.191
   (R)-3-Hydroxytetradecanoyl-[acyl-carrier protein] + UDP-3-O-(3-hydroxytetradecanoyl)-D-glucosamine → acyl carrier protein + H+ + UDP-2,3-bis(3-hydroxytetradecanoyl)glucosamine  (cytosol)
   Genes: SEEE1441_RS30685

28. Lipid A disaccaride synthase, EC 2.4.1.182
   2,3-Bis(3-hydroxytetradecanoyl)-beta-D-glucosaminyl 1-phosphate + UDP-2,3-bis(3-hydroxytetradecanoyl)glucosamine → H+ + Lipid A Disaccharide + UDP  (cytosol)
   Genes: SEEE1441_RS30700

29. Tetraacyldisaccharide 4kinase, EC 2.7.1.130
   ATP + Lipid A Disaccharide → ADP + H+ + 2,3,23-Tetrakis(beta-hydroxymyristoyl)-D-glucosaminyl-1,6-beta-D-glucosamine 1,4-bisphosphate  (cytosol)
   Genes: SEEE1441_RS44105

30. UDP-sugar hydrolase, EC 3.6.1.45
   H2O + UDP-2,3-bis(3-hydroxytetradecanoyl)glucosamine → 2 H+ + 2,3-Bis(3-hydroxytetradecanoyl)-beta-D-glucosaminyl 1-phosphate + UMP  (cytosol)
   Genes: SEEE1441_RS32870

Genes: SEEE1441_RS26265, SEEE1441_RS45230, SEEE1441_RS41395, SEEE1441_RS35380, SEEE1441_RS26310, SEEE1441_RS26325, SEEE1441_RS48215, SEEE1441_RS30795, SEEE1441_RS26320, SEEE1441_RS26295, SEEE1441_RS26275, SEEE1441_RS26270, SEEE1441_RS26330, SEEE1441_RS26285, SEEE1441_RS44120, SEEE1441_RS27150, SEEE1441_RS45915, SEEE1441_RS30700, SEEE1441_RS26290, SEEE1441_RS28205, SEEE1441_RS44105, SEEE1441_RS30685, SEEE1441_RS30205, SEEE1441_RS32870

Subsystem: Lipopolysaccharide biosynthesis